Cardiolipin Biosynthesis CL(i-15:0/i-17:0/22:0/i-24:0) (PW550111)

Organism: Mus musculus
Category: Metabolic
Propagated by homology from PW477948

Summary
Cardiolipin (CL) is an important component of the inner mitochondrial membrane where it constitutes about 20% of the total lipid composition. It is essential for the optimal function of numerous enzymes that are involved in mitochondrial energy metabolism (Wikipedia). Cardiolipin biosynthesis occurs mainly in the mitochondria, but there also exists an alternative synthesis route for CDP-diacylglycerol that takes place in the endoplasmic reticulum. This second route may supplement this pathway. All membrane-localized enzymes are coloured dark green in the image. First, dihydroxyacetone phosphate (or glycerone phosphate) from glycolysis is used by the cytosolic enzyme glycerol-3-phosphate dehydrogenase [NAD(+)] to synthesize sn-glycerol 3-phosphate. Second, the mitochondrial outer membrane enzyme glycerol-3-phosphate acyltransferase esterifies an acyl-group to the sn-1 position of sn-glycerol 3-phosphate to form 1-acyl-sn-glycerol 3-phosphate (lysophosphatidic acid or LPA). Third, the enzyme 1-acyl-sn-glycerol-3-phosphate acyltransferase converts LPA into phosphatidic acid (PA or 1,2-diacyl-sn-glycerol 3-phosphate) by esterifying an acyl-group to the sn-2 position of the glycerol backbone. PA is then transferred to the inner mitochondrial membrane to continue cardiolipin synthesis. Fourth, magnesium-dependent phosphatidate cytidylyltransferase catalyzes the conversion of PA into CDP-diacylglycerol. Fifth, CDP-diacylglycerol--glycerol-3-phosphate 3-phosphatidyltransferase synthesizes phosphatidylglycerophosphate (PGP). Sixth, phosphatidylglycerophosphatase and protein-tyrosine phosphatase dephosphorylates PGP to form phosphatidylglycerol (PG). Last, cardiolipin synthase catalyzes the synthesis of cardiolipin by transferring a phosphatidyl group from a second CDP-diacylglycerol to PG. It requires a divalent metal cation cofactor.

Proteins
Glycerol-3-phosphate dehydrogenase [NAD(+)], cytoplasmic (Gpd1, P13707); Glycerol-3-phosphate dehydrogenase [NAD(+)], cytoplasmic (Gpd1, Q5DTS5); 1-Acyl-sn-glycerol-3-phosphate acyltransferase epsilon (Agpat5, Q9D1E8); 1-acyl-sn-glycerol-3-phosphate acyltransferase epsilon (Agpat5, Q8CGN6); Phosphatidate cytidylyltransferase 2 (Cds2, Q99L43); Phosphatidate cytidylyltransferase 2 (Cds2, Q6NSU1); CDP-diacylglycerol--glycerol-3-phosphate 3-phosphatidyltransferase, mitochondrial (Pgs1, Q8BHF7); CDP-diacylglycerol--glycerol-3-phosphate 3-phosphatidyltransferase, mitochondrial (Pgs1, Q8R4R7); Phosphatidylglycerophosphatase and protein-tyrosine phosphatase 1 (Ptpmt1, Q66GT5); Phosphatidylglycerophosphatase and protein-tyrosine phosphatase 1 (Ptpmt1, Q9D622); Glycerol-3-phosphate acyltransferase; Cardiolipin synthase

Genes in the diagram
Gpam, Crls1

Metabolites
CDP-DG(i-15:0/i-17:0); Coenzyme A; Cytidine monophosphate; Cytidine triphosphate; Dihydroxyacetone phosphate; Glycerol 3-phosphate; Hydrogen Ion; Isoheptadecanoyl-CoA; Isopentadecanoyl-CoA; LysoPA(i-15:0/0:0); NAD; NADH; PA(i-15:0/i-17:0); PG(16:0/16:0); Phosphate; Pyrophosphate; Water

Reactions among these elements
1. Dihydroxyacetone phosphate + NADH => Glycerol 3-phosphate + NAD; catalyst: Glycerol-3-phosphate dehydrogenase [NAD(+)], cytoplasmic (Gpd1)
2. Isopentadecanoyl-CoA + Glycerol 3-phosphate => Coenzyme A + LysoPA(i-15:0/0:0); catalyst: Glycerol-3-phosphate acyltransferase